One subsystem of 342451.11 (emmamglass/PATHGENN), a genome-scale metabolic model of Staphylococcus saprophyticus subsp. saprophyticus ATCC 15305 = NCTC 7292: 12 reactions and 18 genes.
The model file names no subsystems; reactions are grouped by the subsystem or pathway that their identifiers have in BiGG, VMH, KEGG or MetaCyc, so a group may be only a fragment of its pathway.
Identifiers like marf:CJ739_2575 are KEGG genes, often of other species, which seem to stand in for this genome's matching genes.

1. beta-D-Fructan fructohydrolase, EC 3.2.1.80
   Levan + H2O <-> D-Fructose  (cytosol)
   Genes: marf:CJ739_2575

2. D-Glucitol:NAD+ 2-oxidoreductase, EC 1.1.1.124, 1.1.1.138, 1.1.1.14
   Sorbitol + NAD <-> NADH + H+ + D-Fructose  (cytosol)
   Genes: ypa:YPA_1997 or ssp:SSP0366

3. ATP:D-fructose 6-phosphotransferase, EC 2.7.1.1, 2.7.1.4
   ATP + D-Fructose <-> ADP + H+ + 6-O-phosphonato-beta-D-fructofuranose  (cytosol)
   Genes: ssp:SSP0838

4. D-mannose-6-phosphate aldose-ketose-isomerase, EC 5.3.1.8
   D-mannose-6-phosphate <-> 6-O-phosphonato-beta-D-fructofuranose  (cytosol)
   Genes: hmc:HYPMC_1759 or ssp:SSP0739

5. D-Mannitol-1-Phosphate:Nad+ 5-Oxidoreductase, EC 1.1.1.140
   D-mannitol-1-phosphate + NAD <-> NADH + H+ + 6-O-phosphonato-beta-D-fructofuranose  (cytosol)
   Genes: ssp:SSP0725

6. Protein-N(pai)-phosphohistidine:sugar N(pai)-phosphotransferase, EC 2.7.1.69
   D-Fructose + Protein N-pros-phosphohistidine <-> D-fructose-1-phosphate + Protein histidine  (cytosol)
   Genes: ssp:SSP2017

7. D-Fructose 1-phosphate D-glyceraldehyde-3-phosphate-lyase, EC 4.1.2.13
   D-fructose-1-phosphate <-> Glycerone-phosphate + D-Glyceraldehyde  (cytosol)
   Genes: ssp:SSP0191 or ssp:SSP0759

8. Fructose-1-Phosphate Kinase, EC 2.7.1.56
   ATP + D-fructose-1-phosphate <-> ADP + H+ + D-fructose-1,6-bisphosphate  (cytosol)
   Genes: ssp:SSP2018

9. Protein-N(pai)-phosphohistidine:sugar N(pai)-phosphotransferase, EC 2.7.1.69
   beta-D-Mannose + Protein N-pros-phosphohistidine <-> D-mannose-6-phosphate + Protein histidine  (cytosol)
   Genes: lzh:D1B17_12095

10. Protein-N(pai)-phosphohistidine:sugar N(pai)-phosphotransferase, EC 2.7.1.69
   D-Mannitol + Protein N-pros-phosphohistidine <-> 1-O-phosphonato-D-mannitol + Protein histidine  (cytosol)
   Genes: dat:HRM2_08670 or ssp:SSP0726 or ssp:SSP0728

11. Mannose-1-Phosphate Guanylyltransferase, EC 2.7.7.13
   D-Mannose1-phosphate + GTP -> PPi + GDP-mannose  (cytosol)
   Genes: hmc:HYPMC_1759 or ful:C4N20_04100

12. D-Allose-6-Phosphate Aldose-Ketose-Isomerase, EC 5.3.1.-
   D-Allose 6-phosphate <-> Allulose 6-phosphate  (cytosol)
   Genes: tte:TTE0146 or ssp:SSP0527

Genes: marf:CJ739_2575, lzh:D1B17_12095, ypa:YPA_1997, ssp:SSP0366, hmc:HYPMC_1759, ful:C4N20_04100, ssp:SSP0739, ssp:SSP0191, ssp:SSP0759, tte:TTE0146, ssp:SSP0527, ssp:SSP0725, dat:HRM2_08670, ssp:SSP0726, ssp:SSP0728, ssp:SSP2018, ssp:SSP0838, ssp:SSP2017

Subsystem: Fructose and mannose metabolism